One subsystem of MAGs_co_8030 (ParkinsonLab/ChickenGIT_modeling), a genome-scale metabolic model of an organism or community that the file does not name: 6 reactions and 1 gene.

reaction | equation | compartment | EC | gene rule | PMID
fumarate reductase | Fumarate + Menaquinol 8 -> Succinate + Menaquinone 8 | cytosol | 1.3.5.1 | - | -
fumarate reductase complex (i.e. FRD, involved in anaerobic respiration, repressed in aerobic respiration) | Succinate + Ubiquinone-8 -> Fumarate + Ubiquinol-8 | cytosol | 1.3.5.1 | MAGs_co_8030_fna2_61499_63103 | -
fumarate reductase | Fumarate + 2-Demethylmenaquinol 8 -> Succinate + 2-Demethylmenaquinone 8 | cytosol | 1.3.5.1 | - | -
Succinic dehydrogenase | Succinate + Ubiquinone-6 -> Fumarate + Ubiquinol-6 | cytosol | 1.3.5.1 | MAGs_co_8030_fna2_61499_63103 | -
succinate dehydrogenase (menaquinol 7:0 proton) | Fumarate [cytosol] + mql7 [extracellular space] <-> Succinate [cytosol] + Menaquinone 7 [extracellular space] | several | 1.3.5.1 | - | -
succinate dehydrogenase (methylmenaquinol 7: 0proton) | Fumarate [cytosol] + methymenaquinol 7 [extracellular space] -> Succinate [cytosol] + methylmenaquinone 7 [extracellular space] | several | 1.3.5.1 | - | -

Subsystem: TCA cycle VII (acetate-producers)